Organism: Kluyvera ascorbata
Category: Metabolite Pathway / Metabolic
Propagated by homology from SMP0653498

Description
The metabolism of 1-Acyl-sn-glycero-3-phosphoethanolamine compounds represents a tightly coordinated sequence of biosynthetic and degradative processes that connect lipid metabolism with central carbon pathways such as glycolysis. The pathway typically begins with the formation of glycerol 3-phosphate, generated through the NADPH-dependent reduction of dihydroxyacetone phosphate (DHAP) by glycerol-3-phosphate dehydrogenase, linking the lipid pathway to glycolytic intermediates. This glycerol 3-phosphate then serves as a foundational scaffold for phospholipid biosynthesis. In the first acylation step, glycerol-3-phosphate acyltransferase transfers an acyl group from a corresponding acyl-CoA (such as lauroyl-, myristoyl-, or palmitoyl-CoA) to the sn-1 position, producing a lysophosphatidic acid (LysoPA) species. A second acyl chain, typically unsaturated, is added at the sn-2 position by 1-acylglycerol-3-phosphate O-acyltransferase, forming a fully acylated phosphatidic acid (PA). This PA is then activated by CDP-diglyceride synthetase using cytidine triphosphate (CTP) to yield CDP-diacylglycerol (CDP-DG), a key intermediate in the biosynthesis of phospholipids. Through the action of phosphatidylserine synthase, L-serine is incorporated to form phosphatidylserine (PS), which is subsequently decarboxylated by phosphatidylserine decarboxylase to produce phosphatidylethanolamine (PE). This PE can then undergo N-acylation of its ethanolamine headgroup, catalyzed by phospholipase A1, which transfers an additional acyl group (often saturated) from an acyl-CoA to form 1-Acyl-sn-glycero-3-phosphoethanolamine (N-acyl-PE). At this point, the N-acyl-PE molecule may function as a membrane-associated signaling or structural lipid. However, it can also be routed back into central metabolism. Glycerophosphoryl diester phosphodiesterase hydrolyzes the compound to yield 1-acyl-sn-glycerol 3-phosphate, ethanolamine, and a proton. The liberated ethanolamine is further catabolized by ethanolamine ammonia-lyase, which converts it into acetaldehyde and ammonia. Acetaldehyde is then oxidized by acetaldehyde dehydrogenase in the presence of NAD⁺ and Coenzyme A to form acetyl-CoA, a core metabolic intermediate that feeds directly into the TCA cycle or glycolysis via the acetyl-CoA.

Pathway: 1-Acyl-sn-glycero-3-phosphoglycerol (N-C14:1) metabolism (SMP0698132)